AGORA2 Escherichia coli p0305293 12: Plant polysaccharide degradation
Organism: Escherichia coli p0305293 12
3 reactions and 1 gene.

- H2O + Melibiose => D-Galactose + D-glucose in the cytosol. a-galactosidase (melibiose) (EC 3.2.1.22), encoded by ECP030529312_RS24260.
- H2O + Stachyose <=> D-Galactose + Raffinose in the cytosol. a-galactosidase (stachyose) (EC 3.2.1.22), encoded by ECP030529312_RS24260.
- H2O + Raffinose => D-Galactose + Sucrose in the cytosol. Raffinose galactohydrolase (EC 3.2.1.22), encoded by ECP030529312_RS24260.